One subsystem of Vibrio_vulnificus_YJ016_SEED_model (yw595/SEED), a genome-scale metabolic model of Vibrio vulnificus YJ016: 28 reactions and 20 genes.

reaction | equation | compartment | EC | gene rule | PMID
ATP:AMP phosphotransferase | ATP + AMP ⇌ 2 ADP | cytosol | 2.7.4.3 | peg.1070 | -
2'-Deoxyguanosine 5'-monophosphate phosphohydrolase | H2O + dGMP → Phosphate + H+ + Deoxyguanosine | cytosol | 3.1.3.5 | (peg.1004) or (peg.4069) | -
dGTP triphosphohydrolase | H2O + dGTP ⇌ H+ + Deoxyguanosine + Triphosphate | cytosol | 3.1.5.1 | peg.1180 | -
ATP:AMP phosphotransferase | ATP + dAMP ⇌ ADP + dADP | cytosol | 2.7.4.3 | peg.1070 | -
2'-Deoxyadenosine 5'-monophosphate phosphohydrolase | H2O + dAMP → Phosphate + H+ + Deoxyadenosine | cytosol | 3.1.3.5 | (peg.1004) or (peg.4069) | -
Deoxyadenosine aminohydrolase | H2O + H+ + Deoxyadenosine → NH3 + Deoxyinosine | cytosol | 3.5.4.4 | peg.4347 | -
Deoxyinosine:orthophosphate ribosyltransferase | Phosphate + H+ + Deoxyinosine ⇌ HYXN + deoxyribose-1-phosphate | cytosol | 2.4.2.4 | (peg.5192) or (peg.5346) or (peg.3531) | -
inosine:orthophosphate ribosyltransferase | Phosphate + H+ + Inosine ⇌ HYXN + Ribose 1-phosphate | cytosol | 2.4.2.15 | (peg.5192) or (peg.5346) or (peg.3531) | -
IMP:pyrophosphate phosphoribosyltransferase | PRPP + HYXN → PPi + IMP | cytosol | 2.4.2.8 | peg.2837 | -
ATP:inosine 5'-phosphotransferase | ATP + Inosine ⇌ ADP + IMP | cytosol | 2.7.1.73 | (peg.1413) or (peg.4050) | -
IMP:NAD+ oxidoreductase | H2O + NAD + IMP ⇌ NADH + H+ + XMP | cytosol | 1.1.1.205 | peg.843 | -
Xanthosine-5'-phosphate:L-glutamine amido-ligase (AMP-forming) | H2O + ATP + L-Glutamine + XMP → PPi + AMP + L-Glutamate + H+ + GMP | cytosol | 6.3.5.2 | peg.844 | -
NADH:guanosine-5'-phosphate oxidoreductase(deaminating) | NADPH + 2 H+ + GMP → NADP + NH3 + IMP | cytosol | 1.7.1.7 | peg.5136 | -
IMP:L-aspartate ligase (GDP-forming) | GTP + L-Aspartate + IMP → Phosphate + GDP + 2 H+ + Adenylosuccinate | cytosol | 6.3.4.4 | (peg.3132) or (peg.5496) | -
N6-(1,2-Dicarboxyethyl)AMP AMP-lyase | Adenylosuccinate ⇌ AMP + Fumarate | cytosol | 4.3.2.2 | peg.1409 | -
Inosine 5'-monophosphate phosphohydrolase | H2O + IMP → Phosphate + H+ + Inosine | cytosol | 3.1.3.5 | (peg.1004) or (peg.4069) | -
Guanosine 5'-monophosphate phosphohydrolase | H2O + GMP → Phosphate + H+ + Guanosine | cytosol | 3.1.3.5 | (peg.1004) or (peg.4069) | -
ATP:inosine 5'-phosphotransferase | ATP + Guanosine ⇌ ADP + GMP | cytosol | 2.7.1.73 | (peg.1413) or (peg.4050) | -
guanosine:orthophosphate ribosyltransferase | Phosphate + H+ + Guanosine ⇌ Guanine + Ribose 1-phosphate | cytosol | 2.4.2.15 | (peg.5192) or (peg.5346) or (peg.3531) | -
GMP:pyrophosphate phosphoribosyltransferase | PRPP + Guanine → PPi + GMP | cytosol | 2.4.2.7 | (peg.2837) or (peg.923) | -
Xanthosine:orthophosphate ribosyltransferase | Phosphate + H+ + Xanthosine ⇌ XAN + Ribose 1-phosphate | cytosol | 2.4.2.-, 2.4.2.1 | (peg.5192) or (peg.5346) or (peg.3531) | -
XMP:pyrophosphate phosphoribosyltransferase | PRPP + XAN → PPi + XMP | cytosol | 2.4.2.8 | (peg.2837) or (peg.923) | -
Xanthosine 5'-phosphate phosphohydrolase | H2O + XMP → Phosphate + H+ + Xanthosine | cytosol | 3.1.3.5 | (peg.1004) or (peg.4069) | -
Adenosine:orthophosphate ribosyltransferase | Phosphate + H+ + Adenosine ⇌ Adenine + Ribose 1-phosphate | cytosol | 2.4.2.1 | (peg.5192) or (peg.5346) or (peg.3531) | -
AMP:pyrophosphate phosphoribosyltransferase | PRPP + Adenine → PPi + AMP | cytosol | 2.4.2.8 | peg.2480 | -
Adenosine 5'-monophosphate phosphohydrolase | H2O + AMP → Phosphate + H+ + Adenosine | cytosol | 3.1.3.5 | (peg.1004) or (peg.4069) | -
Adenosine aminohydrolase | H2O + H+ + Adenosine → NH3 + Inosine | cytosol | 3.5.4.4 | peg.4347 | -
ATP:nucleoside-diphosphate phosphatransferase | ATP + GDP ⇌ ADP + GTP | cytosol | 2.7.4.6 | peg.831 | -

Subsystem: Purine conversions